One subsystem of iMM904 (lolmomarchal/BMI_206_project), a genome-scale metabolic model of Saccharomyces cerevisiae S288C: 20 reactions and 16 genes.

1. cystathione b lyase peroxisomal, EC 4.4.1.8
   L-cystathionine + H2O -> L-homocysteine zwitterion + ammonium + pyruvate  (peroxisome)
   Genes: STR3 [YGL184C]

2. homoserine O trans acetylase, EC 2.3.1.31
   acetyl-CoA(4-) + L-homoserine <-> O Acetyl L homoserine + coenzyme A(4-)  (cytosol)
   Genes: MET2 [YNL277W]

3. O acetylhomoserine thiol lyase, EC 4.2.99.10
   O Acetyl L homoserine + methanethiol -> acetate + hydron + L-methionine  (cytosol)
   Genes: MET17 [YLR303W]

4. adenosylmethionine decarboxylase, EC 4.1.1.50
   (S)-S-adenosyl-L-methionine + hydron -> S-adenosylmethioninaminium + CO2  (cytosol)
   Genes: SPE2 [YOL052C]

5. O-succinylhomoserine lyase (elimination), reversible, EC 4.2.99.9
   H2O + O-succinyl-L-homoserinate(1-) <-> 2-oxobutanoate + hydron + ammonium + succinate(2-)  (cytosol)
   Genes: YML082W

6. methionine adenosyltransferase, EC 2.5.1.6
   ATP(4-) + H2O + L-methionine -> (S)-S-adenosyl-L-methionine + phosphate + diphosphate(3-)  (cytosol)
   Genes: SAM2 [YDR502C] or SAM1 [YLR180W]

7. diphthine synthase, EC 2.1.1.98
   (S)-S-adenosyl-L-methionine + 2-(3-amino-3-carboxypropyl)-L-histidine dizwitterion -> S-adenosyl-L-homocysteine zwitterion + 2 3 Carboxy 3 methylammonio propyl L histidine + hydron  (cytosol)
   Genes: DPH5 [YLR172C]

8. adenosylhomocysteinase, EC 3.3.1.1
   S-adenosyl-L-homocysteine zwitterion + H2O -> adenosine + L-homocysteine zwitterion  (cytosol)
   Genes: SAH1 [YER043C]

9. methionine synthase, EC 2.1.1.13
   5 Methyltetrahydrofolate + L-homocysteine zwitterion -> hydron + L-methionine + (6S)-5,6,7,8-tetrahydrofolate(2-)  (cytosol)
   Genes: MET6 [YER091C]

10. 5 methyltetrahydropteroyltriglutamate homocysteine S methyltransferase, EC 2.1.1.14
   L-homocysteine zwitterion + 5 Methyltetrahydropteroyltri L glutamate -> Tetrahydropteroyltri L glutamate + L-methionine  (cytosol)
   Genes: MET6 [YER091C]

11. O acetylhomoserine thiol lyase, EC 4.2.99.8
   O Acetyl L homoserine + hydrogen sulfide -> acetate + hydron + L-homocysteine zwitterion  (cytosol)
   Genes: MET17 [YLR303W]

12. metb1
   O Acetyl L homoserine + L-cysteine zwitterion -> acetate + L-cystathionine + hydron  (cytosol)
   Genes: STR2 [YJR130C]

13. cystathionine g lyase, EC 4.4.1.1
   L-cystathionine + H2O -> 2-oxobutanoate + L-cysteine zwitterion + ammonium  (cytosol)
   Genes: CYS3 [YAL012W]

14. O-succinylhomoserine lyase (L-cysteine), EC 4.2.99.9
   L-cysteine zwitterion + O-succinyl-L-homoserinate(1-) -> L-cystathionine + hydron + succinate(2-)  (cytosol)

15. cystathionine b-lyase, EC 4.4.1.8
   L-cystathionine + H2O -> L-homocysteine zwitterion + ammonium + pyruvate  (cytosol)
   Genes: IRC7 [YFR055W]

16. 5'-methylthioadenosine phosphorylase, EC 2.4.2.28
   5'-S-methyl-5'-thioadenosine + phosphate -> S-methyl-5-thio-alpha-D-ribose 1-phosphate(2-) + adenine  (cytosol)
   Genes: MEU1 [YLR017W]

17. _5-methylthioribose-1-phosphate isomerase, EC 5.3.1.23
   S-methyl-5-thio-alpha-D-ribose 1-phosphate(2-) <-> S-methyl-5-thio-D-ribulose 1-phosphate(2-)  (cytosol)

18. 5 Methylthio 5 deoxy D ribulose 1 phosphate dehydratase
   S-methyl-5-thio-D-ribulose 1-phosphate(2-) -> 2 3 diketo 5 methylthio 1 phosphopentane + H2O  (cytosol)

19. 2 3 diketo 5 methylthio 1 phosphopentane degradation reaction
   2 3 diketo 5 methylthio 1 phosphopentane + 3 H2O -> 4-methylthio-2-oxobutanoate + formate + 6 hydron + phosphate  (cytosol)
   Genes: ADI1 [YMR009W] and UTR4 [YEL038W]

20. _2-keto-4-methylthiobutyrate transamination, EC 2.6.1.5, 2.6.1.57
   4-methylthio-2-oxobutanoate + L-glutamate(1-) -> 2-oxoglutarate(2-) + L-methionine  (cytosol)

Genes: SPE2, SAH1, MET17, CYS3, IRC7, STR3, DPH5, ADI1, UTR4, MET2, SAM2, SAM1, STR2, MET6, MEU1, YML082W

Subsystem: Methionine Metabolism